Vitamin B6 metabolism in an organism or community that the file does not name
Subsystem of Leaf374 (apachecolab/GEM-Generation-Pipeline), a genome-scale metabolic model of an organism or community that the file does not name. It holds 9 reactions and 8 genes.

1. Pyridoxal-5-phosphate synthase (PLPS)
   Glyceraldehyde 3-phosphate + L-Glutamine + Alpha-D-Ribose 5-phosphate => L-Glutamate + 3 H_2O + H+ + Phosphate + Pyridoxal 5'-phosphate  (cytosol)
   Genes: WP_056862745.1 and WP_228942076.1
   MetaNetX MNXR103011

2. Pyridoxamine 5'-phosphate oxidase (PYAM5PO), EC 1.4.3.5
   H_2O + O_2 + Pyridoxamine 5'-phosphate => Hydrogen peroxide + Ammonium + Pyridoxal 5'-phosphate  (cytosol)
   Genes: WP_056863465.1 or WP_193663781.1 or WP_228942323.1
   Rhea 15817, 15818; KEGG R00277; MetaNetX MNXR103355

3. Pyridoxal 5-phosphate phosphatase (PYDXPP), EC 3.1.3.74
   H_2O + Pyridoxal 5'-phosphate => Phosphate + Pyridoxal  (cytosol)
   Genes: WP_056865191.1 or WP_056865892.1
   Rhea 20533, 20534; KEGG R00173; MetaNetX MNXR103368

4. Pyridoxal kinase (PYDXK), EC 2.7.1.35
   ATP + Pyridoxal => ADP + H+ + Pyridoxal 5'-phosphate  (cytosol)
   Genes: WP_228942844.1
   Rhea 10224, 10225; KEGG R00174; MetaNetX MNXR103361

5. Pyridoxamine kinase (PYDAMK), EC 2.7.1.35
   ATP + Pyridoxamine => ADP + H+ + Pyridoxamine 5'-phosphate  (cytosol)
   Genes: WP_228942844.1
   Rhea 25104, 25105; KEGG R02493; MetaNetX MNXR103357

6. Pyridoxine kinase (PYDXNK), EC 2.7.1.35
   ATP + Pyridoxine => ADP + H+ + Pyridoxine 5'-phosphate  (cytosol)
   Genes: WP_228942844.1
   Rhea 25108, 25109; KEGG R01909; MetaNetX MNXR103362

7. Pyridoxine 5'-phosphate oxidase (PDX5POi), EC 1.4.3.5
   O_2 + Pyridoxine 5'-phosphate => Hydrogen peroxide + Pyridoxal 5'-phosphate  (cytosol)
   Genes: WP_228942323.1
   Rhea 15149, 15150; KEGG R00278; MetaNetX MNXR102438

8. Pyridoxal oxidase (PYDXO), EC 1.4.3.5
   2 Hydrogen peroxide + Pyridoxamine => 2 H_2O + Ammonium + 0.5 O_2 + Pyridoxal  (cytosol)
   Genes: WP_228942323.1
   MetaNetX MNXR103365

9. Pyridoxine oxidase (PYDXNO), EC 1.1.3.12, 1.4.3.5
   O_2 + Pyridoxine => Hydrogen peroxide + Pyridoxal  (cytosol)
   Genes: WP_228942323.1
   Rhea 15033, 15034; KEGG R01711; MetaNetX MNXR103363